Aminobenzoate degradation - Pseudarthrobacter sp. So.54
KEGG pathway psso00627
Organism: Pseudarthrobacter sp. So.54 (Prokaryotes > Bacteria > Actinomycetota > Pseudarthrobacter)
Derived from the reference map by orthology, which does not show that the pathway is active here.
Only part of this genome's gene assignments is listed here.
Class: Metabolism > Xenobiotics biodegradation and metabolism

## Reactions
Crotonoyl-CoA => (S)-3-Hydroxybutanoyl-CoA. (S)-3-Hydroxybutanoyl-CoA <=> Crotonoyl-CoA + H2O (R03026, EC 4.2.1.17). Catalysed by enoyl-CoA hydratase: ACOM2C_14250.
